One subsystem of Lactobacillus rhamnosus LR231 (Tjmoutinho/Lactobacillus), a genome-scale metabolic model of Lacticaseibacillus rhamnosus: 6 reactions and 1 gene.
The model file names no subsystems; reactions are grouped by the subsystem or pathway that their identifiers have in BiGG, VMH, KEGG or MetaCyc, so a group may be only a fragment of its pathway.

1. hydroxycinnamoyl-CoA:anthocyanidin 3,5-diglucoside 5-O-glucoside-6'''-O-hydroxycinnamoyltransferase, EC 2.3.1.153
   4-Coumaroyl-CoA + Pelargonin <=> CoA + Pelargonidin 3-O-beta-D-glucoside 5-O-(6-coumaroyl-beta-D-glucoside)  (cytosol)
   Genes: 1408205_._4_._peg_._2277

2. hydroxycinnamoyl-CoA:anthocyanidin 3,5-diglucoside 5-O-glucoside-6'''-O-hydroxycinnamoyltransferase, EC 2.3.1.153
   Caffeoyl-CoA + Cyanin <=> CoA + Cyanidin 3-glucoside 5-caffeoylglucoside  (cytosol)
   Genes: 1408205_._4_._peg_._2277

3. hydroxycinnamoyl-CoA:anthocyanidin 3,5-diglucoside 5-O-glucoside-6'''-O-hydroxycinnamoyltransferase, EC 2.3.1.153
   Caffeoyl-CoA + Delphin <=> CoA + Delphinidin 3-glucoside 5-caffoyl-glucoside  (cytosol)
   Genes: 1408205_._4_._peg_._2277

4. hydroxycinnamoyl-CoA:anthocyanidin 3,5-diglucoside 5-O-glucoside-6'''-O-hydroxycinnamoyltransferase, EC 2.3.1.153
   4-Coumaroyl-CoA + Delphin <=> CoA + Delphinidin 3-O-beta-D-glucoside 5-O-(6-coumaroyl-beta-D-glucoside)  (cytosol)
   Genes: 1408205_._4_._peg_._2277

5. hydroxycinnamoyl-CoA:anthocyanidin 3,5-diglucoside 5-O-glucoside-6'''-O-hydroxycinnamoyltransferase, EC 2.3.1.153
   Caffeoyl-CoA + Pelargonin <=> CoA + Pelargonidin 3-glucoside 5-caffeoylglucoside  (cytosol)
   Genes: 1408205_._4_._peg_._2277

6. hydroxycinnamoyl-CoA:anthocyanidin 3,5-diglucoside 5-O-glucoside-6'''-O-hydroxycinnamoyltransferase, EC 2.3.1.153
   4-Coumaroyl-CoA + Cyanin <=> CoA + Cyanidin 3-O-beta-D-glucoside 5-O-(6-coumaroyl-beta-D-glucoside)  (cytosol)
   Genes: 1408205_._4_._peg_._2277

Subsystem: Anthocyanin biosynthesis